Tryptophan metabolism in Saccharomyces cerevisiae S288C
Subsystem of The Consensus Genome-Scale Metabolic Model of Yeast (hongzhonglu/digital_cell_course), a genome-scale metabolic model of Saccharomyces cerevisiae S288C. It holds 14 reactions and 13 genes.

1. aldehyde dehydrogenase (indole-3-acetaldehyde, NADP), EC 1.2.1.5
   H2O + indol-3-ylacetaldehyde + NADP(+) -> 2 H+ + indole-3-acetate + NADPH  (mitochondrion)
   Genes: ALD5 [YER073W] or ALD4 [YOR374W]
   Evidence: PMID 9675847

2. indole-3-pyruvate decarboxylase, EC 4.1.1.-, 4.1.1.1, 4.1.1.43, 4.1.1.74
   H+ + indole-3-pyruvate -> CO2 + indol-3-ylacetaldehyde  (cytoplasm)
   Genes: PDC6 [YGR087C] or PDC1 [YLR044C] or PDC5 [YLR134W]
   Evidence: PMID 12902239

3. aldehyde dehydrogenase (indole-3-acetaldehyde, NADP), EC 1.2.1.4
   H2O + indol-3-ylacetaldehyde + NADP(+) -> 2 H+ + indole-3-acetate + NADPH  (cytoplasm)
   Genes: ALD6 [YPL061W]

4. L-tryptophan:oxygen 2,3-oxidoreductase (decyclizing), EC 1.13.11.52
   L-tryptophan + oxygen -> N-formyl-L-kynurenine  (cytoplasm)
   Genes: BNA2 [YJR078W]
   Evidence: PMID 12062417

5. N-formyl-L-kynurenine amidohydrolase, EC 3.5.1.9
   H2O + N-formyl-L-kynurenine -> formate + H+ + L-kynurenine  (cytoplasm)
   Genes: BNA7 [YDR428C]
   Evidence: PMID 18205391

6. kynurenine 3-monooxygenase, EC 1.14.13.9
   H+ + L-kynurenine + NADPH + oxygen -> 3-hydroxy-L-kynurenine + H2O + NADP(+)  (cytoplasm)
   Genes: BNA4 [YBL098W]
   Evidence: PMID 12062417

7. 3-hydroxy-L-kynurenine hydrolase, EC 3.7.1.3
   3-hydroxy-L-kynurenine + H2O -> 3-hydroxyanthranilate + H+ + L-alanine  (cytoplasm)
   Genes: BNA5 [YLR231C]
   Note: model.S(601,40) curated (PR #222)

8. 3-hydroxyanthranilate 3,4-dioxygenase, EC 1.13.11.6
   3-hydroxyanthranilate + oxygen -> 2-amino-3-carboxymuconate-6-semialdehyde  (cytoplasm)
   Genes: BNA1 [YJR025C]
   Evidence: PMID 9539135
   Note: KEGG ID curated (PR #220) | model.S(601,42) curated (PR #222)

9. spontaneous 2-amino-3-carboxymuconate-6-semialdehyde to quinolinate
   2-amino-3-carboxymuconate-6-semialdehyde -> H+ + H2O + quinolinate  (cytoplasm)
   Evidence: PMID 18205391
   Note: model.S(601,849) curated (PR #222)

10. kynurenine aminotransferase, EC 2.6.1.7
   L-kynurenine + pyruvate <-> H2O + L-alanine + kynurenic acid  (cytoplasm)
   Genes: BNA3 [YJL060W]
   Evidence: PMID 18205391
   Note: MetaNetX ID curated (PR #220) | alternative MetaNetX ID MNXR99596 (PR #220) | model.S(610,847) curated (PR #222)

11. spontaneous kynurenic acid to quinaldic acid
   2 H+ + NADPH + kynurenic acid -> H2O + NADP(+) + quinaldic acid  (cytoplasm)
   Evidence: PMID 18205391
   Note: MetaNetX ID curated (PR #220) | KEGG ID curated (PR #220) | model.S(951,848) curated (PR #222) | model.S(955,848) curated (PR #222) | model.S(610,848) curated (PR #222) | model.S(601,848) curated (PR #222)

12. 3-hydroxykynurenine aminotransferase (2-oxoglutarate), EC 2.6.1.7
   2-oxoglutarate + 3-hydroxy-L-kynurenine -> H2O + L-glutamate + xanthurenate  (cytoplasm)
   Genes: BNA3 [YJL060W]
   Note: New rxns from databases curation (PR #304)

13. kynurenine aminotransferase (2-oxoglutarate), EC 2.6.1.7
   2-oxoglutarate + L-kynurenine -> L-glutamate + 4-(2-aminophenyl)-2,4-dioxobutanoate  (cytoplasm)
   Genes: BNA3 [YJL060W]
   Note: New rxns from databases curation (PR #304)

14. Indole-3-acetamide amidohydrolase, EC 3.5.1.4
   H2O + (Indol-3-yl)acetamide -> ammonium + indole-3-acetate  (cytoplasm)
   Genes: AMD2 [YDR242W]
   Note: added after new annotation (PR #142) | rxnDirection curated (PR #227)